Glycosylphosphatidylinositol (GPI)-anchor biosynthesis in Homo sapiens
Subsystem of blankName (saracardoso/Metabolic_Models), a genome-scale metabolic model of Homo sapiens. It holds 29 reactions and 25 genes.

1. MAR08379, EC 2.4.1.198
   PI pool + UDP-N-acetylglucosamine → H+ + N-acetyl-D-glucosaminylphosphatidylinositol + UDP  (cytosol)
   Genes: (PIGQ and PIGH and PIGC and PIGA) or HERC3 or PYURF or PIGP or PIGY

2. MAR08380, EC 3.5.1.89
   H2O + N-acetyl-D-glucosaminylphosphatidylinositol → 6-(alpha-D-glucosaminyl)-1-phosphatidyl-1D-myo-inositol + acetate  (cytosol)
   Genes: PIGL

3. MAR08381, EC 2.3.-.-
   6-(alpha-D-glucosaminyl)-1-phosphatidyl-1D-myo-inositol + palmitoyl-CoA → CoA + glucosaminyl-acylphosphatidylinositol  (cytosol)
   Genes: PIGW

4. MAR07185, EC 2.4.1.198
   PI pool + UDP-N-acetylglucosamine → H+ + N-acetyl-D-glucosaminylphosphatidylinositol + UDP  (endoplasmic reticulum)
   Genes: (PIGQ and PIGH and PIGC and PIGA) or HERC3 or PYURF or PIGP or PIGY

5. MAR07186, EC 3.5.1.89
   H2O + N-acetyl-D-glucosaminylphosphatidylinositol → 6-(alpha-D-glucosaminyl)-1-phosphatidyl-1D-myo-inositol + acetate  (endoplasmic reticulum)
   Genes: PIGL

6. MAR07187, EC 2.3.-.-
   6-(alpha-D-glucosaminyl)-1-phosphatidyl-1D-myo-inositol + palmitoyl-CoA → CoA + glucosaminyl-acylphosphatidylinositol  (endoplasmic reticulum)
   Genes: PIGW

7. MAR08383, EC 2.4.1.-
   dolichyl-phosphate-D-mannose + glucosaminyl-acylphosphatidylinositol → dolichyl-phosphate + H+ + mgacpail heparan sulfate  (endoplasmic reticulum)
   Genes: PIGM and PIGX

8. MAR08384, EC 2.4.1.-
   dolichyl-phosphate-D-mannose + mgacpail heparan sulfate → dolichyl-phosphate + H+ + m2gacpail heparan sulfate  (endoplasmic reticulum)
   Genes: PIGV

9. MAR08385, EC 2.4.1.-
   dolichyl-phosphate-D-mannose + m2gacpail heparan sulfate → dolichyl-phosphate + H+ + m3gacpail heparan sulfate  (endoplasmic reticulum)
   Genes: PIGB

10. MAR08393
   m3gacpail heparan sulfate + PE-LD pool → 1,2-diacylglycerol-LD-PE pool + em3gacpail heparan sulfate  (endoplasmic reticulum)
   Genes: PIGF or PIGO or PIGG

11. MAR08395
   em3gacpail heparan sulfate + PE-LD pool → 1,2-diacylglycerol-LD-PE pool + emem2gacpail heparan sulfate  (endoplasmic reticulum)
   Genes: PIGF or PIGG

12. MAR08399, EC 2.7.-.-
   emem2gacpail heparan sulfate + PE-LD pool → 1,2-diacylglycerol-LD-PE pool + gpi heparan sulfate  (endoplasmic reticulum)
   Genes: PIGN

13. MAR08404
   glycophosphatidylinositol-(GPI)-anchored-protein-precursor + gpi heparan sulfate → gpi_prot heparan sulfate + gpi_sig  (endoplasmic reticulum)
   Genes: PIGS and PIGU and PIGT and PIGK and GPAA1

14. MAR08405, EC 3.1.-.-
   gpi_prot heparan sulfate + H2O → dgpi_prot heparan sulfate + H+ + palmitate  (endoplasmic reticulum)
   Genes: PGAP1

15. MAR08397, EC 2.7.-.-
   em3gacpail heparan sulfate + PE-LD pool → 1,2-diacylglycerol-LD-PE pool + em2emgacpail heparan sulfate  (endoplasmic reticulum)
   Genes: PIGN Closed in the default model.

16. MAR08390, EC 2.4.1.-
   dolichyl-phosphate-D-mannose + em2emgacpail heparan sulfate → dolichyl-phosphate + H+ + mem2emgacpail heparan sulfate  (endoplasmic reticulum)
   Genes: PIGZ

17. MAR08407
   glycophosphatidylinositol-(GPI)-anchored-protein-precursor + mem2emgacpail heparan sulfate → gpi_sig + mem2emgacpail_prot heparan sulfate  (endoplasmic reticulum)
   Genes: PIGS and PIGU and PIGT and PIGK and GPAA1

18. MAR08398
   em2emgacpail heparan sulfate + PE-LD pool → 1,2-diacylglycerol-LD-PE pool + gpi heparan sulfate  (endoplasmic reticulum)
   Genes: PIGF or PIGG

19. MAR08402
   em2emgacpail heparan sulfate + glycophosphatidylinositol-(GPI)-anchored-protein-precursor → em2emgacpail_prot heparan sulfate + gpi_sig  (endoplasmic reticulum)
   Genes: PIGS and PIGU and PIGT and PIGK and GPAA1

20. MAR08403, EC 3.1.-.-
   em2emgacpail_prot heparan sulfate + H2O → dem2emgacpail_prot heparan sulfate + H+ + palmitate  (endoplasmic reticulum)
   Genes: PGAP1

21. MAR08394, EC 2.7.-.-
   m3gacpail heparan sulfate + PE-LD pool → 1,2-diacylglycerol-LD-PE pool + m2emgacpail heparan sulfate  (endoplasmic reticulum)
   Genes: PIGN Closed in the default model.

22. MAR08389, EC 2.4.1.-
   dolichyl-phosphate-D-mannose + m2emgacpail heparan sulfate → dolichyl-phosphate + H+ + m3emgacpail heparan sulfate  (endoplasmic reticulum)
   Genes: PIGZ Closed in the default model.

23. MAR08401
   m3emgacpail heparan sulfate + PE-LD pool → 1,2-diacylglycerol-LD-PE pool + mem2emgacpail heparan sulfate  (endoplasmic reticulum)
   Genes: PIGF or PIGO or PIGG Closed in the default model.

24. MAR08396
   m2emgacpail heparan sulfate + PE-LD pool → 1,2-diacylglycerol-LD-PE pool + em2emgacpail heparan sulfate  (endoplasmic reticulum)
   Genes: PIGF or PIGO or PIGG

25. MAR08406
   glycophosphatidylinositol-(GPI)-anchored-protein-precursor + m3gacpail heparan sulfate → gpi_sig + m3gacpail_prot heparan sulfate  (endoplasmic reticulum)
   Genes: PIGS and PIGU and PIGT and PIGK and GPAA1

26. MAR08392, EC 2.7.-.-
   m2gacpail heparan sulfate + PE-LD pool → 1,2-diacylglycerol-LD-PE pool + memgacpail heparan sulfate  (endoplasmic reticulum)
   Genes: PIGN Closed in the default model.

27. MAR08388, EC 2.4.1.-
   dolichyl-phosphate-D-mannose + memgacpail heparan sulfate → dolichyl-phosphate + H+ + m2emgacpail heparan sulfate  (endoplasmic reticulum)
   Genes: PIGB

28. MAR08391, EC 2.7.-.-
   mgacpail heparan sulfate + PE-LD pool → 1,2-diacylglycerol-LD-PE pool + emgacpail heparan sulfate  (endoplasmic reticulum)
   Genes: PIGN

29. MAR08387, EC 2.4.1.-
   dolichyl-phosphate-D-mannose + emgacpail heparan sulfate → dolichyl-phosphate + H+ + memgacpail heparan sulfate  (endoplasmic reticulum)
   Genes: PIGV